KBase model GCF_000019665.1: Valine, leucine and isoleucine degradation
Organism: Methylacidiphilum infernorum V4
3 reactions and 1 gene.
The model file names no subsystems; reactions are grouped by the subsystem or pathway that their identifiers have in BiGG, VMH, KEGG or MetaCyc, so a group may be only a fragment of its pathway.

reaction | equation | compartment | EC | gene rule | PMID
rxn01575_c0: L-Isoleucine:2-oxoglutarate aminotransferase | 2-Oxoglutarate + L-Isoleucine <-> L-Glutamate + 3MOP | cytosol | 2.6.1.42 | MINF_RS00895 | -
rxn00903_c0: L-Valine:2-oxoglutarate aminotransferase | 2-Oxoglutarate + L-Valine <-> L-Glutamate + 3-Methyl-2-oxobutanoate | cytosol | 2.6.1.42, 2.6.1.6 | MINF_RS00895 | -
rxn00806_c0: L-Leucine:2-oxoglutarate aminotransferase | 2-Oxoglutarate + L-Leucine <-> L-Glutamate + 4MOP | cytosol | 2.6.1.42, 2.6.1.6, 2.6.1.67 | MINF_RS00895 | -